One subsystem of Model Exported from COBRA Toolbox (emilpaulitz/PCM), a genome-scale metabolic model of an organism or community that the file does not name: 7 reactions and 4 genes.

1. riboflavin synthase; 2.5.1.9
   2 6,7-Dimethyl-8-(D-ribityl)lumazine + 249.053 prot_G00578 -> Riboflavin + 5-Amino-6-(1-D-ribitylamino)uracil  (chloroplast)
   Genes: ATKyr_1_2G21970
   Rhea 20772, 20773; KEGG R00066; MetaNetX MNXR198700

2. 5-amino-6-(5-phospho-D-ribitylamino)uracil phosphohydrolase (reversible), EC 3.1.3.104
   Orthophosphate + 2 H+, proton + 5-Amino-6-(1-D-ribitylamino)uracil + 3.51756 prot_G01099 -> H2O, water + 5-Amino-6-(5'-phospho-D-ribitylamino)uracil  (chloroplast)
   Genes: ATKyr_1_4G18880
   Rhea 25197, 25198; KEGG R07280; MetaNetX MNXR198898

3. GTP 7,8-8,9-dihydrolase (diphosphate-forming), EC 3.5.4.25
   4 H2O, water + Guanosine triphosphate + 0.0316763 prot_G01539 -> 2 Orthophosphate + Formate + H+, proton + 2,5-Diamino-6-(5-phospho-D-ribosylamino)pyrimidin-4(3H)-one  (chloroplast)
   Genes: ATKyr_1_5G62860
   Rhea 23704, 23705; KEGG R00425; MetaNetX MNXR198475

4. GTP 7,8-8,9-dihydrolase (diphosphate-forming) (reversible), EC 3.5.4.25
   2 Orthophosphate + Formate + H+, proton + 2,5-Diamino-6-(5-phospho-D-ribosylamino)pyrimidin-4(3H)-one + 0.0316763 prot_G01539 -> 4 H2O, water + Guanosine triphosphate  (chloroplast)
   Genes: ATKyr_1_5G62860
   Rhea 23704, 23705; KEGG R00425; MetaNetX MNXR198475

5. diaminohydroxyphosphoribosylaminopyrimidine deaminase; 3.5.4.26
   H2O, water + H+, proton + 2,5-Diamino-6-(5-phospho-D-ribosylamino)pyrimidin-4(3H)-one + 2.45614 prot_G01080 -> 5-Amino-6-(5'-phosphoribosylamino)uracil + Ammonia  (chloroplast)
   Genes: ATKyr_1_4G28330
   Rhea 21868, 21869; KEGG R03459; MetaNetX MNXR198551

6. aminodioxyphosphoribosylaminopyrimidine reductase; 1.1.1.193
   Nicotinamide adenine dinucleotide phosphate - reduced + H+, proton + 5-Amino-6-(5'-phosphoribosylamino)uracil + 1.67493 prot_G01080 -> Nicotinamide adenine dinucleotide phosphate + 5-Amino-6-(5'-phospho-D-ribitylamino)uracil  (chloroplast)
   Genes: ATKyr_1_4G28330
   Rhea 17845, 17846; KEGG R03458; MetaNetX MNXR198874

7. 5-amino-6-(5-phospho-D-ribitylamino)uracil phosphohydrolase, EC 3.1.3.104
   H2O, water + 5-Amino-6-(5'-phospho-D-ribitylamino)uracil + 3.51756 prot_G01099 -> Orthophosphate + 2 H+, proton + 5-Amino-6-(1-D-ribitylamino)uracil  (chloroplast)
   Genes: ATKyr_1_4G18880
   Rhea 25197, 25198; KEGG R07280; MetaNetX MNXR198898

Genes: ATKyr_1_2G21970, ATKyr_1_5G62860, ATKyr_1_4G28330, ATKyr_1_4G18880

Subsystem: MetaCyc:flavin biosynthesis I (bacteria and plants)